SRR9222463.asm1 (Gibbons-Lab/2021_microbiome_course_data): Alternate Carbon, Ascorbate and Aldarate Metabolism
Organism: an organism or community that the file does not name
3 reactions and 1 gene.
The model file names no subsystems; reactions are grouped by the subsystem or pathway that their identifiers have in BiGG, VMH, KEGG or MetaCyc, so a group may be only a fragment of its pathway.

1. 2 5 diketo D gluconate reductase (DKGLCNR3)
   2,5-diketo-D-gluconate + H+ + Nicotinamide adenine dinucleotide phosphate - reduced => 2-Dehydro-D-gluconate + Nicotinamide adenine dinucleotide phosphate  (cytosol)
   Genes: k79_171_35

2. Ketoglutarate semialdehyde dehydrogenase (DOPDH)
   2 5 Dioxopentanoate + H2O + Nicotinamide adenine dinucleotide phosphate <=> 2-Oxoglutarate + 2 H+ + Nicotinamide adenine dinucleotide phosphate - reduced  (cytosol)

3. Galacturonate dehydrogenase (GALURDH)
   D-Galacturonate + H2O + Nicotinamide adenine dinucleotide <=> D-Galactarate + 2 H+ + Nicotinamide adenine dinucleotide - reduced  (cytosol)